Biosynthesis of amino acids - Bacillus cereus AH187
KEGG pathway bcr01230
Organism: Bacillus cereus AH187 (Prokaryotes > Bacteria > Bacilli > Bacillus)
Derived from the reference map by orthology, which does not show that the pathway is active here.
Only part of this genome's gene assignments is listed here.
Class: Pathway map

This map presents a modular architecture of the biosynthesis pathways of twenty amino acids, which may be viewed as consisting of the core part and its extensions. The core part is the KEGG module for conversion of three-carbon compounds from glyceraldehyde-3P to pyruvate, together with the pathways around serine and glycine. This KEGG module is the most conserved one in the KEGG MODULE database and is found in almost all the completely sequenced genomes. The extensions are the pathways containing the reaction modules RM001, RM033, RM032, and RM002 for biosynthesis of branched-chain amino acids (left) and basic amino acids (bottom), and the pathways for biosynthesis of histidine and aromatic amino acids (top right). It is interesting to note that the so-called essential amino acids that cannot be synthesized in human and other organisms generally appear in these extensions. Furthermore, the bottom extension of basic amino acids appears to be most divergent containing multiple pathways for lysine biosynthesis and multiple gene sets for arginine biosynthesis.

Valine/isoleucine biosynthesis, pyruvate => valine / 2-oxobutanoate => isoleucine (module M00019, complete in this genome)
1) Pyruvate => (S)-2-Acetolactate. (S)-2-Acetolactate + CO2 <=> 2 Pyruvate (R00226, EC 2.2.1.6). Catalysed by acetolactate synthase I/II/III large subunit: BCAH187_A0410, alsS (BCAH187_A1046), ilvB (BCAH187_A1556), ilvB2 (BCAH187_A1966); acetolactate synthase I/III small subunit: ilvN (BCAH187_A1557), BCAH187_A1967.
2) (S)-2-Acetolactate <=> 3-Hydroxy-3-methyl-2-oxobutanoic acid (R05071, EC 1.1.1.86). Catalysed by ketol-acid reductoisomerase: ilvC1 (BCAH187_A1558), ilvC2 (BCAH187_A1968).
3) 3-Hydroxy-3-methyl-2-oxobutanoic acid => (R)-2,3-Dihydroxy-3-methylbutanoate. (R)-2,3-Dihydroxy-3-methylbutanoate + NADP+ <=> 3-Hydroxy-3-methyl-2-oxobutanoic acid + NADPH + H+ (R04440, EC 1.1.1.86). Catalysed by ketol-acid reductoisomerase: ilvC1, ilvC2.
* Alternative to steps 2-3: (S)-2-Acetolactate => (R)-2,3-Dihydroxy-3-methylbutanoate. (R)-2,3-Dihydroxy-3-methylbutanoate + NADP+ <=> (S)-2-Acetolactate + NADPH + H+ (R04439, EC 1.1.1.86). Catalysed by ketol-acid reductoisomerase: ilvC1, ilvC2.
4) (R)-2,3-Dihydroxy-3-methylbutanoate => 3-Methyl-2-oxobutanoic acid. (R)-2,3-Dihydroxy-3-methylbutanoate <=> 3-Methyl-2-oxobutanoic acid + H2O (R04441, EC 4.2.1.9). Catalysed by dihydroxy-acid dehydratase: ilvD (BCAH187_A1969).
5) 3-Methyl-2-oxobutanoic acid <=> L-Valine. L-Valine + 2-Oxoglutarate <=> 3-Methyl-2-oxobutanoic acid + L-Glutamate (R01214, EC 2.6.1.42). Catalysed by branched-chain amino acid aminotransferase: ilvE1 (BCAH187_A1555), ilvE2 (BCAH187_A1965).
6) New starting compound: 2-Oxobutanoate => (S)-2-Aceto-2-hydroxybutanoate. Pyruvate + 2-Oxobutanoate <=> (S)-2-Aceto-2-hydroxybutanoate + CO2 (R08648, EC 2.2.1.6). Catalysed by acetolactate synthase I/II/III large subunit: BCAH187_A0410, alsS, ilvB, ilvB2; acetolactate synthase I/III small subunit: ilvN, BCAH187_A1967.
7) (S)-2-Aceto-2-hydroxybutanoate <=> (R)-3-Hydroxy-3-methyl-2-oxopentanoate (R05069, EC 1.1.1.86). Catalysed by ketol-acid reductoisomerase: ilvC1, ilvC2.
8) (R)-3-Hydroxy-3-methyl-2-oxopentanoate => (R)-2,3-Dihydroxy-3-methylpentanoate. (R)-2,3-Dihydroxy-3-methylpentanoate + NADP+ <=> (R)-3-Hydroxy-3-methyl-2-oxopentanoate + NADPH + H+ (R05068, EC 1.1.1.86). Catalysed by ketol-acid reductoisomerase: ilvC1, ilvC2.
9) (R)-2,3-Dihydroxy-3-methylpentanoate => (S)-3-Methyl-2-oxopentanoic acid. (R)-2,3-Dihydroxy-3-methylpentanoate <=> (S)-3-Methyl-2-oxopentanoic acid + H2O (R05070, EC 4.2.1.9). Catalysed by dihydroxy-acid dehydratase: ilvD.
10) (S)-3-Methyl-2-oxopentanoic acid <=> L-Isoleucine. L-Isoleucine + 2-Oxoglutarate <=> (S)-3-Methyl-2-oxopentanoic acid + L-Glutamate (R02199, EC 2.6.1.42). Catalysed by branched-chain amino acid aminotransferase: ilvE1, ilvE2.

Lysine biosynthesis, acetyl-DAP pathway, aspartate => lysine (module M00525, complete in this genome)
1) L-Aspartate => 4-Phospho-L-aspartate. ATP + L-Aspartate <=> ADP + 4-Phospho-L-aspartate (R00480, EC 2.7.2.4). Catalysed by aspartate kinase: dapG1 (BCAH187_A1932), dapG2 (BCAH187_A3847).
2) 4-Phospho-L-aspartate => L-Aspartate 4-semialdehyde. L-Aspartate 4-semialdehyde + Orthophosphate + NADP+ <=> 4-Phospho-L-aspartate + NADPH + H+ (R02291, EC 1.2.1.11). Catalysed by aspartate-semialdehyde dehydrogenase: asd1 (BCAH187_A2530), asd2 (BCAH187_A3848).
3) L-Aspartate 4-semialdehyde => (2S,4S)-4-Hydroxy-2,3,4,5-tetrahydrodipicolinate. L-Aspartate 4-semialdehyde + Pyruvate <=> (2S,4S)-4-Hydroxy-2,3,4,5-tetrahydrodipicolinate + H2O (R10147, EC 4.3.3.7). Catalysed by 4-hydroxy-tetrahydrodipicolinate synthase: dapA1 (BCAH187_A2883), dapA2 (BCAH187_A3846).
4) (2S,4S)-4-Hydroxy-2,3,4,5-tetrahydrodipicolinate => 2,3,4,5-Tetrahydrodipicolinate. 2,3,4,5-Tetrahydrodipicolinate + NAD+ + H2O <=> (2S,4S)-4-Hydroxy-2,3,4,5-tetrahydrodipicolinate + NADH + H+ (R04198, EC 1.17.1.8). Catalysed by 4-hydroxy-tetrahydrodipicolinate reductase: dapB (BCAH187_A1699). Alternatively: 2,3,4,5-Tetrahydrodipicolinate + NADP+ + H2O <=> (2S,4S)-4-Hydroxy-2,3,4,5-tetrahydrodipicolinate + NADPH + H+ (R04199, EC 1.17.1.8). Catalysed by 4-hydroxy-tetrahydrodipicolinate reductase: dapB.
5) 2,3,4,5-Tetrahydrodipicolinate => N-Acetyl-L-2-amino-6-oxopimelate. 2,3,4,5-Tetrahydrodipicolinate + Acetyl-CoA + H2O <=> N-Acetyl-L-2-amino-6-oxopimelate + CoA (R04364, EC 2.3.1.89). Catalysed by tetrahydrodipicolinate N-acetyltransferase: BCAH187_A4101.
6) N-Acetyl-L-2-amino-6-oxopimelate => N6-Acetyl-LL-2,6-diaminoheptanedioate. N6-Acetyl-LL-2,6-diaminoheptanedioate + 2-Oxoglutarate <=> N-Acetyl-L-2-amino-6-oxopimelate + L-Glutamate (R04467, EC 2.6.1.-). Catalysed by aminotransferase: BCAH187_A4133.
7) N6-Acetyl-LL-2,6-diaminoheptanedioate => LL-2,6-Diaminoheptanedioate. N6-Acetyl-LL-2,6-diaminoheptanedioate + H2O <=> Acetate + LL-2,6-Diaminoheptanedioate (R02733, EC 3.5.1.47). Catalysed by N-acetyldiaminopimelate deacetylase: BCAH187_A4100.
8) LL-2,6-Diaminoheptanedioate <=> meso-2,6-Diaminoheptanedioate (R02735, EC 5.1.1.7). Catalysed by diaminopimelate epimerase: dapF (BCAH187_A5079).
9) meso-2,6-Diaminoheptanedioate => L-Lysine. meso-2,6-Diaminoheptanedioate <=> L-Lysine + CO2 (R00451, EC 4.1.1.20). Catalysed by diaminopimelate decarboxylase: lysA (BCAH187_A1579).

Methionine biosynthesis, aspartate => homoserine => methionine (module M00017, complete in this genome)
1) L-Aspartate => 4-Phospho-L-aspartate. Reaction R00480 (dapG1, dapG2), as in step 1 of module M00525.
2) 4-Phospho-L-aspartate => L-Aspartate 4-semialdehyde. Reaction R02291 (asd1, asd2), as in step 2 of module M00525.
3) L-Aspartate 4-semialdehyde => L-Homoserine. L-Homoserine + NAD+ <=> L-Aspartate 4-semialdehyde + NADH + H+ (R01773, EC 1.1.1.3). Catalysed by homoserine dehydrogenase: hom1 (BCAH187_A2073), BCAH187_A2664, hom2 (BCAH187_A5583). Alternatively: L-Homoserine + NADP+ <=> L-Aspartate 4-semialdehyde + NADPH + H+ (R01775, EC 1.1.1.3). Catalysed by homoserine dehydrogenase: hom1, BCAH187_A2664, hom2.
4) L-Homoserine => O-Succinyl-L-homoserine. Succinyl-CoA + L-Homoserine <=> CoA + O-Succinyl-L-homoserine (R01777, EC 2.3.1.46). Catalysed by homoserine O-acetyltransferase/O-succinyltransferase: BCAH187_A4867; homoserine O-succinyltransferase/O-acetyltransferase: metA (BCAH187_A5584).
5) O-Succinyl-L-homoserine => L-Cystathionine. O-Succinyl-L-homoserine + L-Cysteine <=> L-Cystathionine + Succinate (R03260, EC 2.5.1.48). Catalysed by cystathionine gamma-synthase: metI (BCAH187_A4389).
6) From the product of step 3: L-Homoserine => O-Phospho-L-homoserine. ATP + L-Homoserine <=> ADP + O-Phospho-L-homoserine (R01771, EC 2.7.1.39). Catalysed by homoserine kinase: thrB (BCAH187_A2075).
7) O-Phospho-L-homoserine => L-Cystathionine. Reaction R13363.
8) L-Cystathionine => L-Homocysteine. L-Cystathionine + H2O <=> L-Homocysteine + Ammonia + Pyruvate (R01286, EC 4.4.1.13). Catalysed by cysteine-S-conjugate beta-lyase: BCAH187_A4390; cysteine-S-conjugate beta-lyase: BCAH187_A5050.
9) L-Homocysteine => L-Methionine. 5-Methyltetrahydrofolate + L-Homocysteine <=> Tetrahydrofolate + L-Methionine (R00946, EC 2.1.1.13). Catalysed by 5-methyltetrahydrofolate--homocysteine methyltransferase: metH (BCAH187_A4385); methionine synthase / methylenetetrahydrofolate reductase (NADH): BCAH187_A4386. Alternatively: 5-Methyltetrahydropteroyltri-L-glutamate + L-Homocysteine <=> Tetrahydropteroyltri-L-glutamate + L-Methionine (R04405, EC 2.1.1.14). Catalysed by 5-methyltetrahydropteroyltriglutamate--homocysteine methyltransferase: metE (BCAH187_A4127).

Histidine biosynthesis, PRPP => histidine (module M00026, complete in this genome)
1) 5-Phospho-alpha-D-ribose 1-diphosphate => 1-(5-Phospho-D-ribosyl)-ATP. 1-(5-Phospho-D-ribosyl)-ATP + Diphosphate <=> ATP + 5-Phospho-alpha-D-ribose 1-diphosphate (R01071, EC 2.4.2.17). Catalysed by ATP phosphoribosyltransferase: hisG (BCAH187_A1564); ATP phosphoribosyltransferase regulatory subunit: hisZ (BCAH187_A1563).
2) 1-(5-Phospho-D-ribosyl)-ATP => Phosphoribosyl-AMP. 1-(5-Phospho-D-ribosyl)-ATP + H2O <=> Phosphoribosyl-AMP + Diphosphate (R04035, EC 3.6.1.31). Catalysed by phosphoribosyl-ATP pyrophosphohydrolase: hisI (BCAH187_A1571).
3) Phosphoribosyl-AMP => 5-(5-Phospho-D-ribosylaminoformimino)-1-(5-phosphoribosyl)-imidazole-4-carboxamide. Phosphoribosyl-AMP + H2O <=> 5-(5-Phospho-D-ribosylaminoformimino)-1-(5-phosphoribosyl)-imidazole-4-carboxamide (R04037, EC 3.5.4.19). Catalysed by phosphoribosyl-AMP cyclohydrolase: hisE (BCAH187_A1570).
4) 5-(5-Phospho-D-ribosylaminoformimino)-1-(5-phosphoribosyl)-imidazole-4-carboxamide <=> N-(5'-Phospho-D-1'-ribulosylformimino)-5-amino-1-(5''-phospho-D-ribosyl)-4-imidazolecarboxamide (R04640, EC 5.3.1.16). Catalysed by phosphoribosylformimino-5-aminoimidazole carboxamide ribotide isomerase: hisA (BCAH187_A1568).
5) N-(5'-Phospho-D-1'-ribulosylformimino)-5-amino-1-(5''-phospho-D-ribosyl)-4-imidazolecarboxamide => D-erythro-1-(Imidazol-4-yl)glycerol 3-phosphate. N-(5'-Phospho-D-1'-ribulosylformimino)-5-amino-1-(5''-phospho-D-ribosyl)-4-imidazolecarboxamide + L-Glutamine <=> D-erythro-1-(Imidazol-4-yl)glycerol 3-phosphate + 1-(5'-Phosphoribosyl)-5-amino-4-imidazolecarboxamide + L-Glutamate (R04558, EC 4.3.2.10). Catalysed by imidazole glycerol-phosphate synthase subunit HisF: hisF (BCAH187_A1569); imidazole glycerol-phosphate synthase subunit HisH: hisH (BCAH187_A1567).
6) D-erythro-1-(Imidazol-4-yl)glycerol 3-phosphate => 3-(Imidazol-4-yl)-2-oxopropyl phosphate. D-erythro-1-(Imidazol-4-yl)glycerol 3-phosphate <=> 3-(Imidazol-4-yl)-2-oxopropyl phosphate + H2O (R03457, EC 4.2.1.19). Catalysed by imidazoleglycerol-phosphate dehydratase: hisB (BCAH187_A1566).
7) 3-(Imidazol-4-yl)-2-oxopropyl phosphate => L-Histidinol phosphate. L-Histidinol phosphate + 2-Oxoglutarate <=> 3-(Imidazol-4-yl)-2-oxopropyl phosphate + L-Glutamate (R03243, EC 2.6.1.9). Catalysed by histidinol-phosphate aminotransferase: hisC1 (BCAH187_A1681), hisC2 (BCAH187_A3002).
8) L-Histidinol phosphate => L-Histidinol. L-Histidinol phosphate + H2O <=> L-Histidinol + Orthophosphate (R03013, EC 3.1.3.15). Catalysed by histidinol-phosphatase (PHP family): BCAH187_A1572.
9) L-Histidinol => L-Histidinal. L-Histidinol + NAD+ <=> L-Histidinal + NADH + H+ (R03012, EC 1.1.1.23). Catalysed by histidinol dehydrogenase: hisD (BCAH187_A1565).
10) L-Histidinal => L-Histidine. L-Histidinal + H2O + NAD+ <=> L-Histidine + NADH + H+ (R01163, EC 1.1.1.23). Catalysed by histidinol dehydrogenase: hisD.

Shikimate pathway, phosphoenolpyruvate + erythrose-4P => chorismate (module M00022, complete in this genome)
1) Phosphoenolpyruvate + D-Erythrose 4-phosphate => 2-Dehydro-3-deoxy-D-arabino-heptonate 7-phosphate. Phosphoenolpyruvate + D-Erythrose 4-phosphate + H2O <=> 2-Dehydro-3-deoxy-D-arabino-heptonate 7-phosphate + Orthophosphate (R01826, EC 2.5.1.54). Catalysed by 3-deoxy-7-phosphoheptulonate synthase / chorismate mutase: BCAH187_A3004.
2) 2-Dehydro-3-deoxy-D-arabino-heptonate 7-phosphate => 3-Dehydroquinate. 2-Dehydro-3-deoxy-D-arabino-heptonate 7-phosphate <=> 3-Dehydroquinate + Orthophosphate (R03083, EC 4.2.3.4). Catalysed by 3-dehydroquinate synthase: aroB (BCAH187_A1680).
3) 3-Dehydroquinate => 3-Dehydroshikimate. 3-Dehydroquinate <=> 3-Dehydroshikimate + H2O (R03084, EC 4.2.1.10). Catalysed by 3-dehydroquinate dehydratase II: aroQ (BCAH187_A4329).
4) 3-Dehydroshikimate => Shikimate. Shikimate + NADP+ <=> 3-Dehydroshikimate + NADPH + H+ (R02413, EC 1.1.1.25). Catalysed by shikimate dehydrogenase: aroE (BCAH187_A4467).
5) Shikimate => Shikimate 3-phosphate. ATP + Shikimate <=> ADP + Shikimate 3-phosphate (R02412, EC 2.7.1.71). Catalysed by shikimate kinase: aroK (BCAH187_A4366).
6) Shikimate 3-phosphate => 5-O-(1-Carboxyvinyl)-3-phosphoshikimate. Phosphoenolpyruvate + Shikimate 3-phosphate <=> Orthophosphate + 5-O-(1-Carboxyvinyl)-3-phosphoshikimate (R03460, EC 2.5.1.19). Catalysed by 3-phosphoshikimate 1-carboxyvinyltransferase: aroA (BCAH187_A3000).
7) 5-O-(1-Carboxyvinyl)-3-phosphoshikimate => Chorismate. 5-O-(1-Carboxyvinyl)-3-phosphoshikimate <=> Chorismate + Orthophosphate (R01714, EC 4.2.3.5). Catalysed by chorismate synthase: aroC1 (BCAH187_A1679), aroC2 (BCAH187_A3003).

Glycolysis, core module involving three-carbon compounds (module M00002, complete in this genome)
1) Glycerone phosphate <=> D-Glyceraldehyde 3-phosphate. D-Glyceraldehyde 3-phosphate <=> Glycerone phosphate (R01015, EC 5.3.1.1). Catalysed by triosephosphate isomerase (TIM): tpi (BCAH187_A5286).
2) D-Glyceraldehyde 3-phosphate <=> 3-Phospho-D-glyceroyl phosphate. D-Glyceraldehyde 3-phosphate + Orthophosphate + NAD+ <=> 3-Phospho-D-glyceroyl phosphate + NADH + H+ (R01061, EC 1.2.1.12, 1.2.1.59). Catalysed by glyceraldehyde 3-phosphate dehydrogenase (phosphorylating): gap2 (BCAH187_A5288); glyceraldehyde-3-phosphate dehydrogenase (NAD(P)+) (phosphorylating): gap1 (BCAH187_A4708). Alternatively: D-Glyceraldehyde 3-phosphate + Orthophosphate + NADP+ <=> 3-Phospho-D-glyceroyl phosphate + NADPH + H+ (R01063, EC 1.2.1.59). Catalysed by glyceraldehyde-3-phosphate dehydrogenase (NAD(P)+) (phosphorylating): gap1.
3) 3-Phospho-D-glyceroyl phosphate <=> 3-Phospho-D-glycerate. ATP + 3-Phospho-D-glycerate <=> ADP + 3-Phospho-D-glyceroyl phosphate (R01512, EC 2.7.2.3). Catalysed by phosphoglycerate kinase: pgk (BCAH187_A5287).
4) 3-Phospho-D-glycerate <=> 2-Phospho-D-glycerate. 2-Phospho-D-glycerate <=> 3-Phospho-D-glycerate (R01518, EC 5.4.2.11, 5.4.2.12). Catalysed by 2,3-bisphosphoglycerate-dependent phosphoglycerate mutase: BCAH187_A1876, BCAH187_A2175, gpm (BCAH187_A2583), BCAH187_A5112, BCAH187_C0209; 2,3-bisphosphoglycerate-independent phosphoglycerate mutase: gpmI (BCAH187_A5285).
5) 2-Phospho-D-glycerate <=> Phosphoenolpyruvate. 2-Phospho-D-glycerate <=> Phosphoenolpyruvate + H2O (R00658, EC 4.2.1.11). Catalysed by enolase 1/2/3: eno (BCAH187_A5284).
6) Phosphoenolpyruvate => Pyruvate. ATP + Pyruvate <=> ADP + Phosphoenolpyruvate (R00200, EC 2.7.1.40). Catalysed by pyruvate kinase: pykA1 (BCAH187_A3360), pyk (BCAH187_A4724).

Tryptophan biosynthesis, chorismate => tryptophan (module M00023, complete in this genome)
1) Chorismate => Anthranilate. Chorismate + Ammonia <=> Anthranilate + Pyruvate + H2O (R00985, EC 4.1.3.27). Catalysed by anthranilate synthase component I: trpE (BCAH187_A1393); anthranilate synthase component II: BCAH187_A1394. Alternatively: Chorismate + L-Glutamine <=> Anthranilate + Pyruvate + L-Glutamate (R00986, EC 4.1.3.27). Catalysed by anthranilate synthase component I: trpE; anthranilate synthase component II: BCAH187_A1394.
2) Anthranilate => N-(5-Phospho-D-ribosyl)anthranilate. N-(5-Phospho-D-ribosyl)anthranilate + Diphosphate <=> Anthranilate + 5-Phospho-alpha-D-ribose 1-diphosphate (R01073, EC 2.4.2.18). Catalysed by anthranilate phosphoribosyltransferase: trpD (BCAH187_A1395).
3) N-(5-Phospho-D-ribosyl)anthranilate <=> 1-(2-Carboxyphenylamino)-1-deoxy-D-ribulose 5-phosphate (R03509, EC 5.3.1.24). Catalysed by phosphoribosylanthranilate isomerase: trpF (BCAH187_A1397).
4) 1-(2-Carboxyphenylamino)-1-deoxy-D-ribulose 5-phosphate => Indoleglycerol phosphate. 1-(2-Carboxyphenylamino)-1-deoxy-D-ribulose 5-phosphate <=> Indoleglycerol phosphate + CO2 + H2O (R03508, EC 4.1.1.48). Catalysed by indole-3-glycerol phosphate synthase: BCAH187_A1396.
5) Indoleglycerol phosphate => L-Tryptophan. L-Serine + Indoleglycerol phosphate <=> L-Tryptophan + D-Glyceraldehyde 3-phosphate + H2O (R02722, EC 4.2.1.20). Catalysed by tryptophan synthase alpha chain: trpA (BCAH187_A1399); tryptophan synthase beta chain: trpB (BCAH187_A1398).

Ornithine biosynthesis, glutamate => ornithine (module M00028, complete in this genome)
1) L-Glutamate => N-Acetyl-L-glutamate. Acetyl-CoA + L-Glutamate <=> CoA + N-Acetyl-L-glutamate (R00259, EC 2.3.1.1). Catalysed by amino-acid N-acetyltransferase: BCAH187_A0995; glutamate N-acetyltransferase / amino-acid N-acetyltransferase: argJ (BCAH187_A4265).
2) N-Acetyl-L-glutamate => N-Acetyl-L-glutamate 5-phosphate. ATP + N-Acetyl-L-glutamate <=> ADP + N-Acetyl-L-glutamate 5-phosphate (R02649, EC 2.7.2.8). Catalysed by acetylglutamate kinase: argB (BCAH187_A4264).
3) N-Acetyl-L-glutamate 5-phosphate => N-Acetyl-L-glutamate 5-semialdehyde. N-Acetyl-L-glutamate 5-semialdehyde + Orthophosphate + NADP+ <=> N-Acetyl-L-glutamate 5-phosphate + NADPH + H+ (R03443, EC 1.2.1.38). Catalysed by N-acetyl-gamma-glutamyl-phosphate reductase: argC (BCAH187_A4266).
4) N-Acetyl-L-glutamate 5-semialdehyde => N-Acetylornithine. N-Acetylornithine + 2-Oxoglutarate <=> N-Acetyl-L-glutamate 5-semialdehyde + L-Glutamate (R02283, EC 2.6.1.11). Catalysed by acetylornithine/N-succinyldiaminopimelate aminotransferase: BCAH187_A3056, argD (BCAH187_A4263).
5) N-Acetylornithine => L-Ornithine. N-Acetylornithine + H2O <=> Acetate + L-Ornithine (R00669, EC 3.5.1.16). Catalysed by acetylornithine deacetylase: BCAH187_A2405. Alternatively: N-Acetylornithine + L-Glutamate <=> L-Ornithine + N-Acetyl-L-glutamate (R02282, EC 2.3.1.35). Catalysed by glutamate N-acetyltransferase / amino-acid N-acetyltransferase: argJ.

Cysteine biosynthesis, methionine => cysteine (module M00609, complete in this genome)
1) L-Methionine => S-Adenosyl-L-methionine. Orthophosphate + Diphosphate + S-Adenosyl-L-methionine <=> ATP + L-Methionine + H2O (R00177, EC 2.5.1.6). Catalysed by S-adenosylmethionine synthetase: metK (BCAH187_A4904).
2) S-Adenosyl-L-methionine <=> S-Adenosyl-L-homocysteine (R10404, EC 2.1.1.-). Catalysed by putative AdoMet-dependent methyltransferase: BCAH187_A4508.
3) S-Adenosyl-L-homocysteine => S-Ribosyl-L-homocysteine. S-Adenosyl-L-homocysteine + H2O <=> S-Ribosyl-L-homocysteine + Adenine (R00194, EC 3.2.2.9). Catalysed by adenosylhomocysteine nucleosidase: BCAH187_A2620, BCAH187_A2915, BCAH187_A4507.
4) S-Ribosyl-L-homocysteine => L-Homocysteine. S-Ribosyl-L-homocysteine <=> (S)-4,5-Dihydroxypentane-2,3-dione + L-Homocysteine (R01291, EC 4.4.1.21). Catalysed by S-ribosylhomocysteine lyase: luxS (BCAH187_A4931).
5) L-Homocysteine => L-Cystathionine. O-Acetyl-L-serine + L-Homocysteine <=> L-Cystathionine + Acetate (R10305, EC 2.5.1.134). Catalysed by cystathionine beta-synthase (O-acetyl-L-serine): cysM (BCAH187_A4506).
6) L-Cystathionine => L-Cysteine. L-Cystathionine + H2O <=> L-Cysteine + Ammonia + 2-Oxobutanoate (R01001, EC 4.4.1.1). Catalysed by cystathionine gamma-lyase / homocysteine desulfhydrase: BCAH187_A4505.

Pentose phosphate pathway, non-oxidative phase, fructose-6P => ribose-5P (module M00007, complete in this genome)
1) D-Fructose 6-phosphate + D-Glyceraldehyde 3-phosphate <=> D-Erythrose 4-phosphate + D-Xylulose 5-phosphate (R01067, EC 2.2.1.1). Catalysed by transketolase: tkt1 (BCAH187_A3413), tkt2 (BCAH187_A3742).
2) D-Erythrose 4-phosphate + D-Fructose 6-phosphate <=> Sedoheptulose 7-phosphate + D-Glyceraldehyde 3-phosphate. Sedoheptulose 7-phosphate + D-Glyceraldehyde 3-phosphate <=> D-Erythrose 4-phosphate + D-Fructose 6-phosphate (R08575, EC 2.2.1.2). Catalysed by transaldolase: BCAH187_A0799, BCAH187_A3411.
3) Sedoheptulose 7-phosphate + D-Glyceraldehyde 3-phosphate <=> D-Ribose 5-phosphate + D-Xylulose 5-phosphate (R01641, EC 2.2.1.1). Catalysed by transketolase: tkt1, tkt2.
4) D-Xylulose 5-phosphate <=> D-Ribulose 5-phosphate. D-Ribulose 5-phosphate <=> D-Xylulose 5-phosphate (R01529, EC 5.1.3.1). Catalysed by ribulose-phosphate 3-epimerase: rpe (BCAH187_A3908).
5) D-Ribulose 5-phosphate <=> D-Ribose 5-phosphate. D-Ribose 5-phosphate <=> D-Ribulose 5-phosphate (R01056, EC 5.3.1.6). Catalysed by ribose 5-phosphate isomerase A: rpiA (BCAH187_A2843); ribose 5-phosphate isomerase B: BCAH187_A5496.

Citrate cycle, first carbon oxidation, oxaloacetate => 2-oxoglutarate (module M00010, complete in this genome)
1) Oxaloacetate + Acetyl-CoA => Citrate. Citrate + CoA <=> Acetyl-CoA + H2O + Oxaloacetate (R00351, EC 2.3.3.1, 2.3.3.5). Catalysed by citrate synthase: mmgD (BCAH187_A2450), citZ (BCAH187_A4720).
2) Citrate => Isocitrate. Citrate <=> cis-Aconitate + H2O (R01325, EC 4.2.1.3). Catalysed by aconitate hydratase: acnA (BCAH187_A3640). Then: Isocitrate <=> cis-Aconitate + H2O (R01900, EC 4.2.1.3). Catalysed by aconitate hydratase: acnA. Alternatively: Citrate <=> Isocitrate (R01324, EC 4.2.1.3). Catalysed by aconitate hydratase: acnA.
3) Isocitrate => 2-Oxoglutarate. Isocitrate + NADP+ <=> Oxalosuccinate + NADPH + H+ (R01899, EC 1.1.1.42). Catalysed by isocitrate dehydrogenase: citC (BCAH187_A4719). Then: Oxalosuccinate <=> 2-Oxoglutarate + CO2 (R00268, EC 1.1.1.42). Catalysed by isocitrate dehydrogenase: citC. Alternatively: Isocitrate + NADP+ <=> 2-Oxoglutarate + CO2 + NADPH + H+ (R00267, EC 1.1.1.42). Catalysed by isocitrate dehydrogenase: citC.

Proline biosynthesis, glutamate => proline (module M00015, complete in this genome)
1) L-Glutamate => L-Glutamyl 5-phosphate. ATP + L-Glutamate <=> ADP + L-Glutamyl 5-phosphate (R00239, EC 2.7.2.11). Catalysed by glutamate 5-kinase: proB (BCAH187_A3028).
2) L-Glutamyl 5-phosphate => L-Glutamate 5-semialdehyde. L-Glutamate 5-semialdehyde + Orthophosphate + NADP+ <=> L-Glutamyl 5-phosphate + NADPH + H+ (R03313, EC 1.2.1.41). Catalysed by glutamate-5-semialdehyde dehydrogenase: proA (BCAH187_A3027).
3) L-Glutamate 5-semialdehyde => (S)-1-Pyrroline-5-carboxylate. L-Glutamate 5-semialdehyde <=> (S)-1-Pyrroline-5-carboxylate + H2O (R03314). Non-enzymatic.
4) (S)-1-Pyrroline-5-carboxylate => L-Proline. L-Proline + NADP+ <=> (S)-1-Pyrroline-5-carboxylate + NADPH + H+ (R01251, EC 1.5.1.2). Catalysed by pyrroline-5-carboxylate reductase: BCAH187_A0240, proC1 (BCAH187_A3029), proC2 (BCAH187_A3164), proC3 (BCAH187_A4270).

Arginine biosynthesis, ornithine => arginine (module M00844, complete in this genome)
1) Carbamoyl phosphate + L-Ornithine => L-Citrulline. Carbamoyl phosphate + L-Ornithine <=> Orthophosphate + L-Citrulline (R01398, EC 2.1.3.3). Catalysed by ornithine carbamoyltransferase: argF (BCAH187_A4262).
2) L-Citrulline + L-Aspartate => N-(L-Arginino)succinate. ATP + L-Citrulline + L-Aspartate <=> AMP + Diphosphate + N-(L-Arginino)succinate (R01954, EC 6.3.4.5). Catalysed by argininosuccinate synthase: argG (BCAH187_A4764).
3) N-(L-Arginino)succinate => L-Arginine + Fumarate. N-(L-Arginino)succinate <=> Fumarate + L-Arginine (R01086, EC 4.3.2.1). Catalysed by argininosuccinate lyase: argH1 (BCAH187_A3567), argH (BCAH187_A4763).

Cysteine biosynthesis, serine => cysteine (module M00021, complete in this genome)
1) L-Serine => O-Acetyl-L-serine. L-Serine + Acetyl-CoA <=> O-Acetyl-L-serine + CoA (R00586, EC 2.3.1.30). Catalysed by serine O-acetyltransferase: cysE (BCAH187_A0119).
2) O-Acetyl-L-serine + Hydrogen sulfide => L-Cysteine. O-Acetyl-L-serine + Hydrogen sulfide <=> L-Cysteine + Acetate (R00897, EC 2.5.1.47). Catalysed by cysteine synthase: cysK1 (BCAH187_A0079), cysK2 (BCAH187_A1954).

Lysine biosynthesis, succinyl-DAP pathway, aspartate => lysine (module M00016, partly present)
1) L-Aspartate => 4-Phospho-L-aspartate. Reaction R00480 (dapG1, dapG2), as in step 1 of module M00525.
2) 4-Phospho-L-aspartate => L-Aspartate 4-semialdehyde. Reaction R02291 (asd1, asd2), as in step 2 of module M00525.
3) L-Aspartate 4-semialdehyde => (2S,4S)-4-Hydroxy-2,3,4,5-tetrahydrodipicolinate. Reaction R10147 (dapA1, dapA2), as in step 3 of module M00525.
4) (2S,4S)-4-Hydroxy-2,3,4,5-tetrahydrodipicolinate => 2,3,4,5-Tetrahydrodipicolinate. Reaction R04198 (dapB), as in step 4 of module M00525. Alternatively: Reaction R04199 (dapB), as in step 4 of module M00525.
5) 2,3,4,5-Tetrahydrodipicolinate => N-Succinyl-2-L-amino-6-oxoheptanedioate. Reaction R04365.
6) N-Succinyl-2-L-amino-6-oxoheptanedioate => N-Succinyl-LL-2,6-diaminoheptanedioate. N-Succinyl-LL-2,6-diaminoheptanedioate + 2-Oxoglutarate <=> N-Succinyl-2-L-amino-6-oxoheptanedioate + L-Glutamate (R04475, EC 2.6.1.17). Catalysed by acetylornithine/N-succinyldiaminopimelate aminotransferase: BCAH187_A3056, argD.
7) N-Succinyl-LL-2,6-diaminoheptanedioate => LL-2,6-Diaminoheptanedioate. N-Succinyl-LL-2,6-diaminoheptanedioate + H2O <=> Succinate + LL-2,6-Diaminoheptanedioate (R02734, EC 3.5.1.18). Catalysed by succinyl-diaminopimelate desuccinylase: BCAH187_A0420, BCAH187_A4839.
8) LL-2,6-Diaminoheptanedioate => meso-2,6-Diaminoheptanedioate. Reaction R02735 (dapF), as in step 8 of module M00525.
9) meso-2,6-Diaminoheptanedioate => L-Lysine. Reaction R00451 (lysA), as in step 9 of module M00525.

Isoleucine biosynthesis, pyruvate => 2-oxobutanoate (module M00535, partly present)
1) Pyruvate => (R)-2-Methylmalate. Reaction R07399.
2) (R)-2-Methylmalate => 2-Methylmaleate. (R)-2-Methylmalate <=> 2-Methylmaleate + H2O (R03896, EC 4.2.1.35). Catalysed by 3-isopropylmalate/(R)-2-methylmalate dehydratase large subunit: leuC (BCAH187_A1561); 3-isopropylmalate/(R)-2-methylmalate dehydratase small subunit: leuD (BCAH187_A1562).
3) 2-Methylmaleate => D-erythro-3-Methylmalate. 2-Methylmaleate + H2O <=> D-erythro-3-Methylmalate (R03898, EC 4.2.1.35). Catalysed by 3-isopropylmalate/(R)-2-methylmalate dehydratase large subunit: leuC; 3-isopropylmalate/(R)-2-methylmalate dehydratase small subunit: leuD.
4) D-erythro-3-Methylmalate => 2-Oxobutanoate. 2-Oxobutanoate + CO2 + NADH + H+ <=> D-erythro-3-Methylmalate + NAD+ (R00994, EC 1.1.1.85). Catalysed by 3-isopropylmalate dehydrogenase: leuB (BCAH187_A1560).

Serine biosynthesis, glycerate-3P => serine (module M00020, partly present)
1) 3-Phospho-D-glycerate <=> 3-Phosphonooxypyruvate. 3-Phospho-D-glycerate + NAD+ <=> 3-Phosphonooxypyruvate + NADH + H+ (R01513, EC 1.1.1.95). Catalysed by D-3-phosphoglycerate dehydrogenase / 2-oxoglutarate reductase: BCAH187_A3293.
2) 3-Phosphonooxypyruvate <=> O-Phospho-L-serine. O-Phospho-L-serine + 2-Oxoglutarate <=> 3-Phosphonooxypyruvate + L-Glutamate (R04173, EC 2.6.1.52). Catalysed by phosphoserine aminotransferase: serC (BCAH187_A3294).
3) O-Phospho-L-serine => L-Serine. Reaction R00582.

Formaldehyde assimilation, ribulose monophosphate pathway (module M00345, partly present)
1) D-Ribulose 5-phosphate + Formaldehyde <=> D-arabino-Hex-3-ulose 6-phosphate. Reaction R05338.
2) D-arabino-Hex-3-ulose 6-phosphate <=> D-Fructose 6-phosphate. Reaction R05339.
3) D-Fructose 6-phosphate <=> D-Fructose 1,6-bisphosphate. ATP + D-Fructose 6-phosphate <=> ADP + D-Fructose 1,6-bisphosphate (R00756, EC 2.7.1.11). Catalysed by 6-phosphofructokinase 1: pfkA (BCAH187_A4725).
4) D-Fructose 1,6-bisphosphate <=> D-Glyceraldehyde 3-phosphate. D-Fructose 1,6-bisphosphate <=> Glycerone phosphate + D-Glyceraldehyde 3-phosphate (R01068, EC 4.1.2.13). Catalysed by fructose-bisphosphate aldolase, class II: fba2 (BCAH187_A5513).

Further reactions
* N-Acetyl-L-citrulline => L-Citrulline. N-Acetyl-L-citrulline + H2O <=> Acetate + L-Citrulline (R09107, EC 3.5.1.16). Catalysed by acetylornithine deacetylase: BCAH187_A2405.
* 2,3,4,5-Tetrahydrodipicolinate => LL-2,6-Diaminoheptanedioate. LL-2,6-Diaminoheptanedioate + 2-Oxoglutarate <=> 2,3,4,5-Tetrahydrodipicolinate + L-Glutamate + H2O (R07613, EC 2.6.1.83). Catalysed by LL-diaminopimelate aminotransferase: BCAH187_A2948.
* L-Threonine => 2-Oxobutanoate. L-Threonine <=> 2-Oxobutanoate + Ammonia (R00996, EC 4.3.1.19). Catalysed by threonine dehydratase: ilvA (BCAH187_A1970), tdcB (BCAH187_A2565).
* L-Arginine => L-Ornithine + Urea. L-Arginine + H2O <=> L-Ornithine + Urea (R00551, EC 3.5.3.1). Catalysed by arginase: rocF (BCAH187_A0198).
* O-Phospho-L-homoserine => L-Threonine. O-Phospho-L-homoserine + H2O <=> L-Threonine + Orthophosphate (R01466, EC 4.2.3.1). Catalysed by threonine synthase: thrC (BCAH187_A2074).
* Chorismate <=> Prephenate (R01715, EC 5.4.99.5). Catalysed by 3-deoxy-7-phosphoheptulonate synthase / chorismate mutase: BCAH187_A3004.
* Prephenate => Phenylpyruvate. Prephenate <=> Phenylpyruvate + H2O + CO2 (R01373, EC 4.2.1.51). Catalysed by prephenate dehydratase: pheA (BCAH187_A4567).
* Phenylpyruvate => L-Phenylalanine. L-Phenylalanine + 2-Oxoglutarate <=> Phenylpyruvate + L-Glutamate (R00694, EC 2.6.1.1, 2.6.1.9). Catalysed by aspartate aminotransferase: aspB (BCAH187_A1712); histidinol-phosphate aminotransferase: hisC1, hisC2.
* Prephenate => 3-(4-Hydroxyphenyl)pyruvate. Prephenate + NAD+ <=> 3-(4-Hydroxyphenyl)pyruvate + CO2 + NADH + H+ (R01728, EC 1.3.1.12). Catalysed by prephenate dehydrogenase: tyrA (BCAH187_A3001).
* 3-(4-Hydroxyphenyl)pyruvate => L-Tyrosine. L-Tyrosine + 2-Oxoglutarate <=> 3-(4-Hydroxyphenyl)pyruvate + L-Glutamate (R00734, EC 2.6.1.1, 2.6.1.9). Catalysed by aspartate aminotransferase: aspB; histidinol-phosphate aminotransferase: hisC1, hisC2.
* L-Arogenate => L-Phenylalanine. L-Arogenate <=> L-Phenylalanine + H2O + CO2 (R00691, EC 4.2.1.51). Catalysed by prephenate dehydratase: pheA.
* D-Ribose 5-phosphate => 5-Phospho-alpha-D-ribose 1-diphosphate. ATP + D-Ribose 5-phosphate <=> AMP + 5-Phospho-alpha-D-ribose 1-diphosphate (R01049, EC 2.7.6.1). Catalysed by ribose-phosphate pyrophosphokinase: prsA (BCAH187_A0059).
* Pyruvate => Oxaloacetate. ATP + Pyruvate + HCO3- <=> ADP + Orthophosphate + Oxaloacetate (R00344, EC 6.4.1.1). Catalysed by pyruvate carboxylase: pyc (BCAH187_A4065).
* 3-Methyl-2-oxobutanoic acid => alpha-Isopropylmalate. alpha-Isopropylmalate + CoA <=> Acetyl-CoA + 3-Methyl-2-oxobutanoic acid + H2O (R01213, EC 2.3.3.13). Catalysed by 2-isopropylmalate synthase: leuA (BCAH187_A1559).
* alpha-Isopropylmalate => (2R,3S)-3-Isopropylmalate. (2R,3S)-3-Isopropylmalate <=> alpha-Isopropylmalate (R10170, EC 4.2.1.33). Catalysed by 3-isopropylmalate/(R)-2-methylmalate dehydratase large subunit: leuC; 3-isopropylmalate/(R)-2-methylmalate dehydratase small subunit: leuD.
* (2R,3S)-3-Isopropylmalate => 4-Methyl-2-oxopentanoate. (2R,3S)-3-Isopropylmalate + NAD+ <=> 4-Methyl-2-oxopentanoate + CO2 + NADH + H+ (R10052, EC 1.1.1.85). Catalysed by 3-isopropylmalate dehydrogenase: leuB.
* L-Aspartate <=> Oxaloacetate. L-Aspartate + 2-Oxoglutarate <=> Oxaloacetate + L-Glutamate (R00355, EC 2.6.1.1). Catalysed by aspartate aminotransferase: aspB.
* L-Aspartate => L-Asparagine. ATP + L-Aspartate + Ammonia <=> AMP + Diphosphate + L-Asparagine (R00483, EC 6.3.1.1). Catalysed by aspartate--ammonia ligase: asnA (BCAH187_A1928).
* L-Aspartate => L-Asparagine. ATP + L-Aspartate + L-Glutamine + H2O <=> AMP + Diphosphate + L-Asparagine + L-Glutamate (R00578, EC 6.3.5.4). Catalysed by asparagine synthase (glutamine-hydrolysing): asnO1 (BCAH187_A1310), asnB (BCAH187_A1882), asnO3 (BCAH187_A2361).
* L-Glutamate => L-Glutamine. ATP + L-Glutamate + Ammonia <=> ADP + Orthophosphate + L-Glutamine (R00253, EC 6.3.1.2). Catalysed by glutamine synthetase: glnA (BCAH187_A3754).
* L-Glutamine => L-Glutamate. 2 L-Glutamate + NADP+ <=> L-Glutamine + 2-Oxoglutarate + NADPH + H+ (R00114, EC 1.4.1.13). Catalysed by glutamate synthase (NADPH) large chain: BCAH187_A0586.
* Glycine <=> L-Serine. 5,10-Methylenetetrahydrofolate + Glycine + H2O <=> Tetrahydrofolate + L-Serine (R00945, EC 2.1.2.1). Catalysed by glycine hydroxymethyltransferase: glyA (BCAH187_A5494).
* L-Serine => Pyruvate. L-Serine <=> Pyruvate + Ammonia (R00220, EC 4.3.1.17, 4.3.1.19). Catalysed by L-serine dehydratase: sdaAA2 (BCAH187_A4271), sdaAB2 (BCAH187_A4272); threonine dehydratase: ilvA, tdcB.
* (S)-1-Pyrroline-5-carboxylate => L-Proline. L-Proline + NAD+ <=> (S)-1-Pyrroline-5-carboxylate + NADH + H+ (R01248, EC 1.5.1.2). Catalysed by pyrroline-5-carboxylate reductase: BCAH187_A0240, proC1, proC2, proC3.
* O-Phospho-L-serine => L-Cysteine. O-Phospho-L-serine + Hydrogen sulfide <=> L-Cysteine + Orthophosphate (R07274, EC 2.5.1.47). Catalysed by cysteine synthase: cysK1, cysK2.
* L-Phenylalanine => L-Tyrosine. Tetrahydrobiopterin + L-Phenylalanine + Oxygen <=> Dihydrobiopterin + L-Tyrosine + H2O (R01795, EC 1.14.16.1). Catalysed by phenylalanine-4-hydroxylase: BCAH187_A4489.
* L-Histidinol => L-Histidine. L-Histidinol + 2 NAD+ + H2O <=> L-Histidine + 2 NADH + 2 H+ (R01158, EC 1.1.1.23). Catalysed by histidinol dehydrogenase: hisD.
* L-Leucine <=> 4-Methyl-2-oxopentanoate. L-Leucine + 2-Oxoglutarate <=> 4-Methyl-2-oxopentanoate + L-Glutamate (R01090, EC 2.6.1.42). Catalysed by branched-chain amino acid aminotransferase: ilvE1, ilvE2.

Modules complete in this genome
* Lysine biosynthesis, DAP aminotransferase pathway, aspartate => lysine (M00527)
* Valine/isoleucine biosynthesis, pyruvate => valine / 2-oxobutanoate => isoleucine (M00019)
* Cysteine biosynthesis, serine => cysteine (M00021)
* Shikimate pathway, phosphoenolpyruvate + erythrose-4P => chorismate (M00022)
* Tryptophan biosynthesis, chorismate => tryptophan (M00023)
* Histidine biosynthesis, PRPP => histidine (M00026)
* Ornithine biosynthesis, glutamate => ornithine (M00028)
* Citrate cycle, first carbon oxidation, oxaloacetate => 2-oxoglutarate (M00010)
* Glycolysis, core module involving three-carbon compounds (M00002)
* PRPP biosynthesis, ribose-5P => PRPP (M00005)
* Lysine biosynthesis, acetyl-DAP pathway, aspartate => lysine (M00525)
* Pentose phosphate pathway, non-oxidative phase, fructose-6P => ribose-5P (M00007)
* Proline biosynthesis, glutamate => proline (M00015)
* Methionine biosynthesis, aspartate => homoserine => methionine (M00017)
* Threonine biosynthesis, aspartate => homoserine => threonine (M00018)
* Isoleucine biosynthesis, threonine => 2-oxobutanoate => isoleucine (M00570)
* Leucine biosynthesis, 2-oxoisovalerate => 2-oxoisocaproate (M00432)
* Cysteine biosynthesis, methionine => cysteine (M00609)
* Arginine biosynthesis, ornithine => arginine (M00844)
